One subsystem of ECOR32_model (tsuruubi/ECORMA), a genome-scale metabolic model of an organism or community that the file does not name: 14 reactions and 32 genes.
The model file names no subsystems; reactions are grouped by the subsystem or pathway that their identifiers have in BiGG, VMH, KEGG or MetaCyc, so a group may be only a fragment of its pathway.

1. Alanyl aminopeptidase (cys-gly), EC 3.4.11.1, 3.4.11.2, 3.4.11.23, 3.4.13.-, 3.4.13.18
   Cys Gly + H2O → L-Cysteine + Glycine  (cytosol)
   Genes: ECOR32_cds_1123 or ECOR32_cds_1463 or ECOR32_cds_1863 or ECOR32_cds_1870 or ECOR32_cds_3443 or ECOR32_cds_3693 or ECOR32_cds_3732

2. Cysteine Desulfhydrase, EC 4.4.1.1, 4.4.1.28, 4.4.1.8
   L-Cysteine + H2O → Hydrogen sulfide + Ammonium + Pyruvate  (cytosol)
   Genes: ECOR32_cds_2175 or ECOR32_cds_2686

3. Cysteine synthase, EC 2.5.1.47, 2.5.1.65
   O-Acetyl-L-serine + Hydrogen sulfide → Acetate + L-Cysteine + H+  (cytosol)
   Genes: ECOR32_cds_1757 or ECOR32_cds_1763

4. Cysteine desulfurase
   L-Cysteine ⇌ L-Alanine + Sulfur  (cytosol)
   Genes: ECOR32_cds_1870

5. Cysteine transaminase, EC 2.6.1.1, 2.6.1.3
   2-Oxoglutarate + L-Cysteine → L-Glutamate + Mercaptopyruvate  (cytosol)
   Genes: ECOR32_cds_1119

6. 3-mercaptopyruvate sulfurtransferase, EC 2.8.1.2
   Hydrogen cyanide + Mercaptopyruvate → H+ + Pyruvate + Thiocyanate  (cytosol)
   Genes: ECOR32_cds_1861

7. D-cysteine desulfhydrase, EC 4.4.1.15
   D-Cysteine + H2O → Hydrogen sulfide + Ammonium + Pyruvate  (cytosol)
   Genes: ECOR32_cds_2429

8. Sulfate adenyltransferase, EC 2.7.7.4
   ATP + GTP + H2O + Sulfate → Adenosine 5'-phosphosulfate + GDP + Phosphate + Diphosphate  (cytosol)
   Genes: ECOR32_cds_0907 or (ECOR32_cds_0907 and ECOR32_cds_0908)

9. Adenylyl-sulfate kinase, EC 2.7.1.25
   Adenosine 5'-phosphosulfate + ATP → ADP + H+ + 3'-Phosphoadenylyl sulfate  (cytosol)
   Genes: ECOR32_cds_0909

10. Phosphoadenylyl-sulfate reductase (thioredoxin), EC 1.8.4.8
   3'-Phosphoadenylyl sulfate + Reduced thioredoxin → 2 H+ + Adenosine 3',5'-bisphosphate + Sulfite + Oxidized thioredoxin  (cytosol)
   Genes: ECOR32_cds_0896 or ECOR32_cds_1227 or ECOR32_cds_2950 or (ECOR32_cds_0896 and ECOR32_cds_1926) or (ECOR32_cds_0896 and ECOR32_cds_3565)

11. 3',5'-bisphosphate nucleotidase, EC 3.1.3.7, 3.1.3.97
   H2O + Adenosine 3',5'-bisphosphate → AMP + Phosphate  (cytosol)
   Genes: ECOR32_cds_3486

12. Sulfite reductase (NADPH2), EC 1.8.1.2
   5 H+ + 3 Nicotinamide adenine dinucleotide phosphate - reduced + Sulfite → 3 H2O + Hydrogen sulfide + 3 Nicotinamide adenine dinucleotide phosphate  (cytosol)
   Genes: ECOR32_cds_0894 and ECOR32_cds_0895

13. Phosphoadenylyl-sulfate reductase (glutaredoxin), EC 1.8.4.8
   Glutaredoxin (reduced) + 3'-Phosphoadenylyl sulfate → Glutaredoxin (oxidized) + 2 H+ + Adenosine 3',5'-bisphosphate + Sulfite  (cytosol)
   Genes: ECOR32_cds_0896 or ECOR32_cds_4190 or (ECOR32_cds_0036 and ECOR32_cds_0896) or (ECOR32_cds_0896 and ECOR32_cds_1041) or (ECOR32_cds_0896 and ECOR32_cds_1624) or (ECOR32_cds_0896 and ECOR32_cds_2280)

14. Serine O-acetyltransferase, EC 2.3.1.30
   Acetyl-CoA + L-Serine ⇌ O-Acetyl-L-serine + Coenzyme A  (cytosol)
   Genes: ECOR32_cds_0633 or ECOR32_cds_2283

Genes: ECOR32_cds_0909, ECOR32_cds_1123, ECOR32_cds_1463, ECOR32_cds_1863, ECOR32_cds_1870, ECOR32_cds_3443, ECOR32_cds_3693, ECOR32_cds_3732, ECOR32_cds_3486, ECOR32_cds_2429, ECOR32_cds_2175, ECOR32_cds_2686, ECOR32_cds_1757, ECOR32_cds_1763, ECOR32_cds_1119, ECOR32_cds_1861, ECOR32_cds_0896, ECOR32_cds_1227, ECOR32_cds_2950, ECOR32_cds_1926, ECOR32_cds_3565, ECOR32_cds_4190, ECOR32_cds_0036, ECOR32_cds_1041, ECOR32_cds_1624, ECOR32_cds_2280, ECOR32_cds_0907, ECOR32_cds_0908, ECOR32_cds_0633, ECOR32_cds_2283, ECOR32_cds_0894, ECOR32_cds_0895

Subsystem: Cysteine Metabolism